Halomonas_RASTV3 (EnuhBlaise/Halomonas-elongata-Genome-Scale-Model): Glutamate metabolism
Organism: an organism or community that the file does not name
6 reactions and 11 genes.
The model file names no subsystems; reactions are grouped by the subsystem or pathway that their identifiers have in BiGG, VMH, KEGG or MetaCyc, so a group may be only a fragment of its pathway.

- L-Glutamine + H2O -> L-Glutamate + Ammonium in the periplasm. Glutaminase (EC 6.3.5.5), encoded by fig_6666666_879901_peg_377.
- ATP + L-Glutamate + Ammonium -> ADP + L-Glutamine + H+ + Phosphate in the cytosol. Glutamine synthetase (EC 6.3.1.2), encoded by fig_6666666_879901_peg_1225 or fig_6666666_879901_peg_3690 or fig_6666666_879901_peg_3702 or fig_6666666_879901_peg_818.
- 2-Oxoglutarate + L-Glutamine + H+ + NADH -> 2 L-Glutamate + NAD+ in the cytosol. Glutamate synthase  NADH2 (EC 1.4.1.14), encoded by fig_6666666_879901_peg_2105.
- L-Glutamate + H+ -> 4-Aminobutanoate + CO2 in the cytosol. Glutamate Decarboxylase (EC 4.1.1.15), encoded by fig_6666666_879901_peg_3336.
- L-Glutamate + H2O + NAD+ -> 2-Oxoglutarate + H+ + NADH + Ammonium in the cytosol. Glutamate dehydrogenase  NAD (EC 1.4.1.4), encoded by fig_6666666_879901_peg_2175 or fig_6666666_879901_peg_3602.
- 2-Oxoglutarate + L-Glutamine + H+ + NADPH -> 2 L-Glutamate + NADP+ in the cytosol. Glutamate synthase (NADPH) (EC 1.4.1.13), encoded by fig_6666666_879901_peg_2462 and fig_6666666_879901_peg_2463.